Metabolic pathways - Osmerus eperlanus (European smelt) (part 5 of 12)
KEGG pathway oep01100
Organism: Osmerus eperlanus (European smelt) (Eukaryotes > Animals > Fishes > other Teleostei)
Genes are placed on KEGG's reference pathway by orthology. The organism may not use every step.

Phosphatidylcholine (PC) biosynthesis, choline => PC (module M00090, complete in this genome):
1. Choline <=> Choline phosphate. ATP + Choline <=> ADP + Choline phosphate (R01021, EC 2.7.1.32). Catalysed by choline/ethanolamine kinase: chkb (134020668), chka (134021006).
2. Choline phosphate <=> CDP-choline. CTP + Choline phosphate <=> Diphosphate + CDP-choline (R01890, EC 2.7.7.15). Catalysed by choline-phosphate cytidylyltransferase: 134014045, pcyt1ab (134029695), pcyt1ba (134035190), pcyt1aa (134036734).
3. CDP-choline <=> Phosphatidylcholine. CDP-choline + 1,2-Diacyl-sn-glycerol <=> CMP + Phosphatidylcholine (R01321, EC 2.7.8.2). Catalysed by diacylglycerol cholinephosphotransferase: chpt1 (134037356); choline/ethanolamine phosphotransferase: cept1b (134007763), 134019351.

Phosphatidylcholine (PC) biosynthesis, PE => PC (module M00091, complete in this genome):
1. Phosphatidylethanolamine <=> Phosphatidyl-N-methylethanolamine. S-Adenosyl-L-methionine + Phosphatidylethanolamine <=> S-Adenosyl-L-homocysteine + Phosphatidyl-N-methylethanolamine (R02056, EC 2.1.1.17). Catalysed by phosphatidylethanolamine/phosphatidyl-N-methylethanolamine N-methyltransferase: pemt (134031344).
2. Phosphatidyl-N-methylethanolamine <=> Phosphatidyl-N-dimethylethanolamine. S-Adenosyl-L-methionine + Phosphatidyl-N-methylethanolamine <=> S-Adenosyl-L-homocysteine + Phosphatidyl-N-dimethylethanolamine (R03424, EC 2.1.1.71). Catalysed by phosphatidylethanolamine/phosphatidyl-N-methylethanolamine N-methyltransferase: pemt.
3. Phosphatidyl-N-dimethylethanolamine <=> Phosphatidylcholine. S-Adenosyl-L-methionine + Phosphatidyl-N-dimethylethanolamine <=> S-Adenosyl-L-homocysteine + Phosphatidylcholine (R01320, EC 2.1.1.71). Catalysed by phosphatidylethanolamine/phosphatidyl-N-methylethanolamine N-methyltransferase: pemt.

Phosphatidylethanolamine (PE) biosynthesis, ethanolamine => PE (module M00092, complete in this genome):
1. Ethanolamine <=> Ethanolamine phosphate. ATP + Ethanolamine <=> ADP + Ethanolamine phosphate (R01468, EC 2.7.1.82). Catalysed by ethanolamine kinase: zgc:113516 (134021343), etnk2 (134025771), etnk1 (134037552); choline/ethanolamine kinase: chkb, chka.
2. Ethanolamine phosphate <=> CDP-ethanolamine. CTP + Ethanolamine phosphate <=> Diphosphate + CDP-ethanolamine (R02038, EC 2.7.7.14). Catalysed by ethanolamine-phosphate cytidylyltransferase: 134008391, pcyt2 (134016799).
3. CDP-ethanolamine <=> Phosphatidylethanolamine. CDP-ethanolamine + 1,2-Diacyl-sn-glycerol <=> CMP + Phosphatidylethanolamine (R02057, EC 2.7.8.1). Catalysed by ethanolaminephosphotransferase: selenoi (134025092); choline/ethanolamine phosphotransferase: cept1b, 134019351.

Glycogen biosynthesis, glucose-1P => glycogen/starch (module M00854, complete in this genome):
1. D-Glucose 1-phosphate <=> UDP-glucose. Reaction R00289 (134008434, ugp2b), as in step 3 of module M00549.
2. UDP-glucose <=> Amylose. UDP-glucose + Amylose <=> UDP + Amylose (R00292, EC 2.4.1.11). Catalysed by glycogen synthase: gys2 (134037340), gys1 (134038870); glycogenin: gyg2 (134007798), gyg1a (134026413), gyg1b (134034638).
3. From the substrate of step 1: D-Glucose 1-phosphate <=> ADP-glucose. Reaction R00948. No gene is listed for this step.
4. ADP-glucose <=> Amylose. Reaction R02421. No gene is listed for this step.
5. Amylose <=> Starch (R02110, EC 2.4.1.18). Catalysed by 1,4-alpha-glucan branching enzyme: 134018342.

Lipoic acid biosynthesis, animals and bacteria, octanoyl-ACP => dihydrolipoyl-H => dihydrolipoyl-E2 (module M00883, complete in this genome):
1. Octanoyl-[acp] <=> [Glycine cleavage system H]-N6-octanoyl-L-lysine. Octanoyl-[acp] + Glycine cleavage system H <=> [Glycine cleavage system H]-N6-octanoyl-L-lysine + Acyl-carrier protein (R12428, EC 2.3.1.181). Catalysed by lipoyl(octanoyl) transferase 2: lipt2 (134028924).
2. [Glycine cleavage system H]-N6-octanoyl-L-lysine <=> Dihydrolipoylprotein. [Glycine cleavage system H]-N6-octanoyl-L-lysine + [Fe-S] cluster scaffold protein carrying a [4Fe-4S]2+ cluster + 2 S-Adenosyl-L-methionine + 2 Reduced [2Fe-2S] ferredoxin + 8 H+ <=> Dihydrolipoylprotein + [Fe-S] cluster scaffold protein + 2 Hydrogen sulfide + 4 Fe2+ + 2 L-Methionine + 2 5'-Deoxyadenosine + 2 Oxidized [2Fe-2S] ferredoxin (R12424, EC 2.8.1.8). Catalysed by lipoyl synthase: lias (134034282).
3. Dihydrolipoylprotein <=> Enzyme N6-(dihydrolipoyl)lysine. Dihydrolipoylprotein + Lipoyl-carrier protein E2 <=> Glycine cleavage system H + Enzyme N6-(dihydrolipoyl)lysine (R12432, EC 2.3.1.204). Catalysed by lipoyltransferase 1: lipt1 (134007523).

UDP-GlcNAc biosynthesis, eukaryotes, Fru-6P => UDP-GlcNAc (module M00892, complete in this genome):
1. D-Fructose 6-phosphate <=> D-Glucosamine 6-phosphate. Reaction R00768. No gene is listed for this step.
2. D-Glucosamine 6-phosphate <=> N-Acetyl-D-glucosamine 6-phosphate. Acetyl-CoA + D-Glucosamine 6-phosphate <=> CoA + N-Acetyl-D-glucosamine 6-phosphate (R02058, EC 2.3.1.4). Catalysed by glucosamine-phosphate N-acetyltransferase: gnpnat1 (134007174).
3. N-Acetyl-D-glucosamine 6-phosphate <=> N-Acetyl-alpha-D-glucosamine 1-phosphate (R08193, EC 5.4.2.3). Catalysed by phosphoacetylglucosamine mutase: pgm3 (134025279).
4. N-Acetyl-alpha-D-glucosamine 1-phosphate <=> UDP-N-acetyl-alpha-D-glucosamine. UTP + N-Acetyl-alpha-D-glucosamine 1-phosphate <=> Diphosphate + UDP-N-acetyl-alpha-D-glucosamine (R00416, EC 2.7.7.23). Catalysed by UDP-N-acetylglucosamine/UDP-N-acetylgalactosamine diphosphorylase: uap1 (134013020), uap1l1 (134038851).

Betaine metabolism, animals, betaine => glycine (module M00974, complete in this genome):
1. Betaine <=> N,N-Dimethylglycine. Betaine + L-Homocysteine <=> N,N-Dimethylglycine + L-Methionine (R02821, EC 2.1.1.5). Catalysed by betaine-homocysteine S-methyltransferase: 134011943, bhmt (134038755).
2. N,N-Dimethylglycine <=> Sarcosine. N,N-Dimethylglycine + Tetrahydrofolate + Electron-transferring flavoprotein <=> Sarcosine + 5,10-Methylenetetrahydrofolate + Reduced electron-transferring flavoprotein (R01565, EC 1.5.8.4). Catalysed by dimethylglycine dehydrogenase: dmgdh (134038736).
3. Sarcosine <=> Glycine. Sarcosine + Tetrahydrofolate + Electron-transferring flavoprotein <=> Glycine + 5,10-Methylenetetrahydrofolate + Reduced electron-transferring flavoprotein (R00611, EC 1.5.8.3). Catalysed by sarcosine dehydrogenase: sardh (134033402).

GDP-Man biosynthesis, Man => GDP-Man (module M01015, complete in this genome):
1. D-Mannose <=> D-Mannose 6-phosphate. ATP + D-Mannose <=> ADP + D-Mannose 6-phosphate (R01326, EC 2.7.1.1). Catalysed by hexokinase: 134008497, hk2, 134022464, hkdc1.
2. D-Mannose 6-phosphate <=> D-Mannose 1-phosphate (R01818, EC 5.4.2.8). Catalysed by phosphomannomutase: pmm2 (134034000), pmm1 (134035105).
3. D-Mannose 1-phosphate <=> GDP-mannose. GTP + D-Mannose 1-phosphate <=> Diphosphate + GDP-mannose (R00885, EC 2.7.7.13). Catalysed by mannose-1-phosphate guanylyltransferase: gmppaa (134017577), gmppb (134027833).

GABA biosynthesis, eukaryotes, putrescine => GABA (module M00135, complete in this genome):
1. Putrescine <=> N-Acetylputrescine. Reaction R01156. No gene is listed for this step.
2. N-Acetylputrescine <=> N4-Acetylaminobutanal. N-Acetylputrescine + H2O + Oxygen <=> N4-Acetylaminobutanal + Ammonia + Hydrogen peroxide (R04025, EC 1.4.3.4). Catalysed by monoamine oxidase: maoa (134017470), si:ch211-127i16.2 (134039053).
3. N4-Acetylaminobutanal <=> 4-Acetamidobutanoate. N4-Acetylaminobutanal + NAD+ + H2O <=> 4-Acetamidobutanoate + NADH + H+ (R05050, EC 1.2.1.3). Catalysed by aldehyde dehydrogenase (NAD+): aldh16a1 (134009054), 134023437, 134029259, 134029494, aldh3a2b (134039728); aldehyde dehydrogenase family 9 member A1: 134012841, aldh9a1b (134036045); aldehyde dehydrogenase family 7 member A1: aldh7a1.
4. 4-Acetamidobutanoate <=> 4-Aminobutanoate. Reaction R01987. No gene is listed for this step.

Lactosylceramide biosynthesis (module M00066, complete in this genome):
1. N-Acylsphingosine <=> Glucosylceramide. UDP-glucose + N-Acylsphingosine <=> UDP + Glucosylceramide (R01497, EC 2.4.1.80). Catalysed by ceramide glucosyltransferase: ugcg (134033930).
2. Glucosylceramide <=> Lactosylceramide. Glucosylceramide + UDP-alpha-D-galactose <=> Lactosylceramide + UDP (R03354, EC 2.4.1.274). Catalysed by beta-1,4-galactosyltransferase 6: b4galt6 (134012749); beta-1,4-galactosyltransferase 5: 134018459.

Cysteine biosynthesis, homocysteine + serine => cysteine (module M00338, complete in this genome):
1. L-Serine + L-Homocysteine <=> L-Cystathionine. L-Serine + L-Homocysteine <=> L-Cystathionine + H2O (R01290, EC 4.2.1.22). Catalysed by cystathionine beta-synthase: cbsa (134007654), cbsb (134017478).
2. L-Cystathionine <=> L-Cysteine. L-Cystathionine + H2O <=> L-Cysteine + Ammonia + 2-Oxobutanoate (R01001, EC 4.4.1.1). Catalysed by cystathionine gamma-lyase: 134012855.

Glutathione biosynthesis, glutamate => glutathione (module M00118, complete in this genome):
1. L-Glutamate <=> gamma-L-Glutamyl-L-cysteine. ATP + L-Glutamate + L-Cysteine <=> ADP + Orthophosphate + gamma-L-Glutamyl-L-cysteine (R00894, EC 6.3.2.2). Catalysed by glutamate---cysteine ligase catalytic subunit: gclc (134022060); glutamate---cysteine ligase regulatory subunit: gclm (134010977).
2. gamma-L-Glutamyl-L-cysteine <=> Glutathione. ATP + gamma-L-Glutamyl-L-cysteine + Glycine <=> ADP + Orthophosphate + Glutathione (R00497, EC 6.3.2.3). Catalysed by glutathione synthase: gss (134019446).

Cholecalciferol biosynthesis (module M00103, complete in this genome):
1. 7-Dehydrocholesterol <=> Vitamin D3. 7-Dehydrocholesterol + hn <=> Vitamin D3 (R03311). Non-enzymatic.
2. Vitamin D3 <=> Calcidiol. Calcidiol + [Oxidized NADPH---hemoprotein reductase] + H2O <=> Vitamin D3 + [Reduced NADPH---hemoprotein reductase] + Oxygen (R03611, EC 1.14.14.24). Catalysed by vitamin D 25-hydroxylase: cyp2r1 (134028541).
3. Calcidiol <=> Calcitriol. Calcidiol + 2 Reduced adrenal ferredoxin + 2 H+ + Oxygen <=> Calcitriol + Oxidized adrenal ferredoxin + H2O (R03610, EC 1.14.15.18). Catalysed by calcidiol 1-monooxygenase (25-hydroxyvitamin D3 1alpha-hydroxylase): cyp27b1 (134031175).

Sphingosine degradation (module M00100, complete in this genome):
1. Sphingosine <=> Sphingosine 1-phosphate. Sphingosine + ATP <=> Sphingosine 1-phosphate + ADP (R01926, EC 2.7.1.91). Catalysed by sphingosine kinase: 134008833, sphk2 (134023654).
2. Sphingosine 1-phosphate <=> Ethanolamine phosphate. Sphingosine 1-phosphate <=> Ethanolamine phosphate + Hexadecenal (R06516, EC 4.1.2.27). Catalysed by sphinganine-1-phosphate aldolase: sgpl1 (134022438).

Glycosphingolipid biosynthesis, lacto-series, LacCer => Lc4Cer (module M00070, complete in this genome):
1. Lactosylceramide <=> Lc3Cer. UDP-N-acetyl-D-glucosamine + Lactosylceramide <=> UDP + Lc3Cer (R05971, EC 2.4.1.206). Catalysed by beta-1,3-N-acetylglucosaminyltransferase 5: 134011398, b3gnt5b (134036268).
2. Lc3Cer <=> Lc4Cer. UDP-D-galactose + Lc3Cer <=> UDP + Lc4Cer (R06006, EC 2.4.1.86). Catalysed by beta-1,3-galactosyltransferase 1: b3galt1a (134007791), b3galt1b (134016931); beta-1,3-galactosyltransferase 2: 134008440, b3galt8 (134015380).

Glycogen degradation, glycogen => glucose-6P (module M00855, complete in this genome):
1. Starch <=> D-Glucose 1-phosphate. Starch + Orthophosphate <=> Amylose + D-Glucose 1-phosphate (R02111, EC 2.4.1.1). Catalysed by glycogen phosphorylase: 134009908, pygma (134013629), pygb (134022253), pygl (134026286); glycogen debranching enzyme: 134034848, agla (134036612).
2. D-Glucose 1-phosphate <=> D-Glucose 6-phosphate (R08639, EC 5.4.2.2). Catalysed by phosphoglucomutase: pgm1, 134036878.

Bile acid biosynthesis, cholesterol => cholate/chenodeoxycholate (module M00104, partly present):
1. Cholesterol <=> 7alpha-Hydroxycholesterol. Cholesterol + Oxygen + [Reduced NADPH---hemoprotein reductase] <=> 7alpha-Hydroxycholesterol + [Oxidized NADPH---hemoprotein reductase] + H2O (R01463, EC 1.14.14.23). Catalysed by cholesterol 7alpha-monooxygenase: cyp7a1 (134036803).
2. 7alpha-Hydroxycholesterol <=> 7alpha-Hydroxycholest-4-en-3-one. 7alpha-Hydroxycholesterol + NAD+ <=> 7alpha-Hydroxycholest-4-en-3-one + NADH + H+ (R04263, EC 1.1.1.181). Catalysed by cholest-5-ene-3beta,7alpha-diol 3beta-dehydrogenase: hsd3b7 (134040440).
3. 7alpha-Hydroxycholest-4-en-3-one <=> 4-Cholesten-7alpha,12alpha-diol-3-one. 7alpha-Hydroxycholest-4-en-3-one + [Reduced NADPH---hemoprotein reductase] + Oxygen <=> 4-Cholesten-7alpha,12alpha-diol-3-one + [Oxidized NADPH---hemoprotein reductase] + H2O (R04826, EC 1.14.14.139). Catalysed by sterol 12-alpha-hydroxylase: 134036827.
4. 4-Cholesten-7alpha,12alpha-diol-3-one <=> 7alpha,12alpha-Dihydroxy-5beta-cholestan-3-one. 7alpha,12alpha-Dihydroxy-5beta-cholestan-3-one + NADP+ <=> 4-Cholesten-7alpha,12alpha-diol-3-one + NADPH + H+ (R04823, EC 1.3.1.3). Catalysed by 3-oxo-5-beta-steroid 4-dehydrogenase: 134020794.
5. 7alpha,12alpha-Dihydroxy-5beta-cholestan-3-one <=> 3alpha,7alpha,12alpha-Trihydroxy-5beta-cholestane. Reaction R04824 or R04825. No gene is listed for this step.
6. 3alpha,7alpha,12alpha-Trihydroxy-5beta-cholestane <=> 3alpha,7alpha,12alpha,26-Tetrahydroxy-5beta-cholestane. Reaction R04807. No gene is listed for this step.
7. 3alpha,7alpha,12alpha,26-Tetrahydroxy-5beta-cholestane <=> 3alpha,7alpha,12alpha-Trihydroxy-5beta-cholestan-26-al. Reaction R08759. No gene is listed for this step.
8. 3alpha,7alpha,12alpha-Trihydroxy-5beta-cholestan-26-al <=> 3alpha,7alpha,12alpha-Trihydroxy-5beta-cholestanoate. Reaction R08761. No gene is listed for this step.
9. 3alpha,7alpha,12alpha-Trihydroxy-5beta-cholestanoate <=> (25R)-3alpha,7alpha,12alpha-Trihydroxy-5beta-cholestan-26-oyl-CoA. Reaction R08733. No gene is listed for this step.
10. (25R)-3alpha,7alpha,12alpha-Trihydroxy-5beta-cholestan-26-oyl-CoA <=> (25S)-3alpha,7alpha,12alpha-Trihydroxy-5beta-cholestan-26-oyl-CoA (R08734, EC 5.1.99.4). Catalysed by alpha-methylacyl-CoA racemase: amacr (134033982).
11. (25S)-3alpha,7alpha,12alpha-Trihydroxy-5beta-cholestan-26-oyl-CoA <=> (24E)-3alpha,7alpha,12alpha-Trihydroxy-5beta-cholest-24-enoyl-CoA. Reaction R08735. No gene is listed for this step.
12. (24E)-3alpha,7alpha,12alpha-Trihydroxy-5beta-cholest-24-enoyl-CoA <=> (24R,25R)-3alpha,7alpha,12alpha,24-Tetrahydroxy-5beta-cholestanoyl-CoA. (24R,25R)-3alpha,7alpha,12alpha,24-Tetrahydroxy-5beta-cholestanoyl-CoA <=> (24E)-3alpha,7alpha,12alpha-Trihydroxy-5beta-cholest-24-enoyl-CoA + H2O (R04813, EC 4.2.1.107). Catalysed by (3R)-3-hydroxyacyl-CoA dehydrogenase / 3a,7a,12a-trihydroxy-5b-cholest-24-enoyl-CoA hydratase / enoyl-CoA hydratase 2: hsd17b4.
13. (24R,25R)-3alpha,7alpha,12alpha,24-Tetrahydroxy-5beta-cholestanoyl-CoA <=> 3alpha,7alpha,12alpha-Trihydroxy-5beta-24-oxocholestanoyl-CoA. (24R,25R)-3alpha,7alpha,12alpha,24-Tetrahydroxy-5beta-cholestanoyl-CoA + NAD+ <=> 3alpha,7alpha,12alpha-Trihydroxy-5beta-24-oxocholestanoyl-CoA + NADH + H+ (R04812, EC 1.1.1.-). Catalysed by (3R)-3-hydroxyacyl-CoA dehydrogenase / 3a,7a,12a-trihydroxy-5b-cholest-24-enoyl-CoA hydratase / enoyl-CoA hydratase 2: hsd17b4.
14. 3alpha,7alpha,12alpha-Trihydroxy-5beta-24-oxocholestanoyl-CoA <=> Choloyl-CoA. Propanoyl-CoA + Choloyl-CoA <=> CoA + 3alpha,7alpha,12alpha-Trihydroxy-5beta-24-oxocholestanoyl-CoA (R03719, EC 2.3.1.176). Catalysed by sterol carrier protein 2: scp2a.
15. Choloyl-CoA <=> Cholic acid. Choloyl-CoA + H2O <=> Cholic acid + CoA (R07296, EC 3.1.2.27). Catalysed by bile acid-CoA:amino acid N-acyltransferase: 134025116.
16. From the product of step 2: 7alpha-Hydroxycholest-4-en-3-one <=> 7alpha-Hydroxy-5beta-cholestan-3-one. 7alpha-Hydroxy-5beta-cholestan-3-one + NADP+ <=> 7alpha-Hydroxycholest-4-en-3-one + NADPH + H+ (R04817, EC 1.3.1.3). Catalysed by 3-oxo-5-beta-steroid 4-dehydrogenase: 134020794.
17. 7alpha-Hydroxy-5beta-cholestan-3-one <=> 3alpha,7alpha-Dihydroxy-5beta-cholestane. Reaction R04818 or R04819. No gene is listed for this step.
18. 3alpha,7alpha-Dihydroxy-5beta-cholestane <=> 3alpha,7alpha,26-Trihydroxy-5beta-cholestane. Reaction R04806. No gene is listed for this step.
19. 3alpha,7alpha,26-Trihydroxy-5beta-cholestane <=> 3alpha,7alpha-Dihydroxy-5beta-cholestan-26-al. Reaction R08758. No gene is listed for this step.
20. 3alpha,7alpha-Dihydroxy-5beta-cholestan-26-al <=> 3alpha,7alpha-Dihydroxy-5beta-cholestanate. Reaction R08760. No gene is listed for this step.
21. 3alpha,7alpha-Dihydroxy-5beta-cholestanate <=> (25R)-3alpha,7alpha-Dihydroxy-5beta-cholestanoyl-CoA. Reaction R08738. No gene is listed for this step.
22. (25R)-3alpha,7alpha-Dihydroxy-5beta-cholestanoyl-CoA <=> (25S)-3alpha,7alpha-Dihydroxy-5beta-cholestanoyl-CoA (R08739, EC 5.1.99.4). Catalysed by alpha-methylacyl-CoA racemase: amacr.
23. (25S)-3alpha,7alpha-Dihydroxy-5beta-cholestanoyl-CoA <=> (24E)-3alpha,7alpha-Dihydroxy-5beta-cholest-24-enoyl-CoA. Reaction R08740. No gene is listed for this step.
24. (24E)-3alpha,7alpha-Dihydroxy-5beta-cholest-24-enoyl-CoA <=> (24R,25R)-3alpha,7alpha,24-Trihydroxy-5beta-cholestanoyl-CoA. (24E)-3alpha,7alpha-Dihydroxy-5beta-cholest-24-enoyl-CoA + H2O <=> (24R,25R)-3alpha,7alpha,24-Trihydroxy-5beta-cholestanoyl-CoA (R04809, EC 4.2.1.107). Catalysed by (3R)-3-hydroxyacyl-CoA dehydrogenase / 3a,7a,12a-trihydroxy-5b-cholest-24-enoyl-CoA hydratase / enoyl-CoA hydratase 2: hsd17b4.
25. (24R,25R)-3alpha,7alpha,24-Trihydroxy-5beta-cholestanoyl-CoA <=> 3alpha,7alpha-Dihydroxy-5beta-24-oxocholestanoyl-CoA. (24R,25R)-3alpha,7alpha,24-Trihydroxy-5beta-cholestanoyl-CoA + NAD+ <=> 3alpha,7alpha-Dihydroxy-5beta-24-oxocholestanoyl-CoA + NADH + H+ (R04810, EC 1.1.1.-). Catalysed by (3R)-3-hydroxyacyl-CoA dehydrogenase / 3a,7a,12a-trihydroxy-5b-cholest-24-enoyl-CoA hydratase / enoyl-CoA hydratase 2: hsd17b4.
26. 3alpha,7alpha-Dihydroxy-5beta-24-oxocholestanoyl-CoA <=> Chenodeoxycholoyl-CoA. Propanoyl-CoA + Chenodeoxycholoyl-CoA <=> CoA + 3alpha,7alpha-Dihydroxy-5beta-24-oxocholestanoyl-CoA (R04811, EC 2.3.1.176). Catalysed by sterol carrier protein 2: scp2a.
27. Chenodeoxycholoyl-CoA <=> Chenodeoxycholate. Chenodeoxycholate + CoA <=> Chenodeoxycholoyl-CoA + H2O (R03974, EC 3.1.2.27). Catalysed by bile acid-CoA:amino acid N-acyltransferase: 134025116.

Photorespiration (module M00532, partly present):
1. D-Ribulose 1,5-bisphosphate <=> 2-Phosphoglycolate + 3-Phospho-D-glycerate. Reaction R03140. No gene is listed for this step.
2. 2-Phosphoglycolate <=> Glycolate. 2-Phosphoglycolate + H2O <=> Glycolate + Orthophosphate (R01334, EC 3.1.3.18). Catalysed by phosphoglycolate phosphatase: pgp (134031421).
3. Glycolate + Oxygen <=> Glyoxylate + Hydrogen peroxide (R00475, EC 1.1.3.15). Catalysed by (S)-2-hydroxy-acid oxidase: hao1 (134007503), hao2 (134017696).
4. Hydrogen peroxide => Oxygen. 2 Hydrogen peroxide <=> Oxygen + 2 H2O (R00009, EC 1.11.1.6). Catalysed by catalase: cat (134021691).
5. From the product of step 3: Glyoxylate + L-Glutamate <=> 2-Oxoglutarate + Glycine. Glycine + 2-Oxoglutarate <=> Glyoxylate + L-Glutamate (R00372, EC 2.6.1.44). Catalysed by alanine-glyoxylate transaminase / (R)-3-amino-2-methylpropionate-pyruvate transaminase: agxt2 (134033651); alanine-glyoxylate transaminase / serine-glyoxylate transaminase / serine-pyruvate transaminase: agxta (134011110), agxtb (134036340).
* Alternative to step 5: Glyoxylate <=> Glycine. L-Alanine + Glyoxylate <=> Pyruvate + Glycine (R00369, EC 2.6.1.44). Catalysed by alanine-glyoxylate transaminase / (R)-3-amino-2-methylpropionate-pyruvate transaminase: agxt2; alanine-glyoxylate transaminase / serine-glyoxylate transaminase / serine-pyruvate transaminase: agxta, agxtb.
6. Glycine <=> L-Serine. Reaction R00945 (shmt2, shmt1), as in step 1 of module M00141.
7. L-Serine + Glyoxylate <=> Hydroxypyruvate + Glycine (R00588, EC 2.6.1.45). Catalysed by alanine-glyoxylate transaminase / serine-glyoxylate transaminase / serine-pyruvate transaminase: agxta, agxtb.
8. Hydroxypyruvate <=> D-Glycerate. D-Glycerate + NAD+ <=> Hydroxypyruvate + NADH + H+ (R01388, EC 1.1.1.81). Catalysed by glyoxylate/hydroxypyruvate reductase: grhpra (134032616), grhprb (134033735). Alternatively: D-Glycerate + NADP+ <=> Hydroxypyruvate + NADPH + H+ (R01392, EC 1.1.1.79, 1.1.1.81). Catalysed by glyoxylate/hydroxypyruvate reductase: grhpra, grhprb.
9. D-Glycerate <=> 3-Phospho-D-glycerate. Reaction R01514. No gene is listed for this step.
10. From the product of step 7: Glycine <=> Ammonia. Reaction R01221 (gldc, dldh, amt, 134021174, gcshb), as in step 4 of module M00621.

Tetrahydrofolate biosynthesis, GTP => THF (module M00126, partly present):
1. GTP <=> Formamidopyrimidine nucleoside triphosphate. Reaction R00428 (gch1, 134022383, gch2), as in step 1 of module M00842.
2. Formamidopyrimidine nucleoside triphosphate <=> 2,5-Diaminopyrimidine nucleoside triphosphate. Reaction R05046 (gch1, 134022383, gch2), as in step 2 of module M00842.
3. 2,5-Diaminopyrimidine nucleoside triphosphate <=> 2,5-Diamino-6-(5'-triphosphoryl-3',4'-trihydroxy-2'-oxopentyl)-amino-4-oxopyrimidine. Reaction R05048 (gch1, 134022383, gch2), as in step 3 of module M00842.
4. 2,5-Diamino-6-(5'-triphosphoryl-3',4'-trihydroxy-2'-oxopentyl)-amino-4-oxopyrimidine <=> 7,8-Dihydroneopterin 3'-triphosphate. Reaction R04639 (gch1, 134022383, gch2), as in step 4 of module M00842.
5. 7,8-Dihydroneopterin 3'-triphosphate <=> Dihydroneopterin phosphate. Reaction R04638. No gene is listed for this step.
6. Dihydroneopterin phosphate <=> 7,8-Dihydroneopterin. Reaction R04621. No gene is listed for this step.
* Alternative to steps 5-6: 7,8-Dihydroneopterin 3'-triphosphate <=> 7,8-Dihydroneopterin. 7,8-Dihydroneopterin 3'-triphosphate + 3 H2O <=> 7,8-Dihydroneopterin + 3 Orthophosphate (R04620, EC 3.1.3.1). Catalysed by alkaline phosphatase: alpi.2 (134011109), alpi.1 (134011217), alpl (134021164), alp3 (134028675).
7. 7,8-Dihydroneopterin <=> 6-(Hydroxymethyl)-7,8-dihydropterin. Reaction R03504. No gene is listed for this step.
8. 6-(Hydroxymethyl)-7,8-dihydropterin <=> 6-Hydroxymethyl-7,8-dihydropterin diphosphate. Reaction R03503. No gene is listed for this step.
9. From the product of step 7: 6-(Hydroxymethyl)-7,8-dihydropterin <=> Dihydropteroate. Reaction R03066. No gene is listed for this step.
10. From the product of step 8: 6-Hydroxymethyl-7,8-dihydropterin diphosphate <=> Dihydropteroate. Reaction R03067. No gene is listed for this step.
11. Dihydropteroate <=> Dihydrofolate. ATP + Dihydropteroate + L-Glutamate <=> ADP + Orthophosphate + Dihydrofolate (R02237, EC 6.3.2.17). Catalysed by folylpolyglutamate synthase: 134015416, fpgs (134033314).
12. Dihydrofolate <=> Tetrahydrofolate. Tetrahydrofolate + NAD+ <=> Dihydrofolate + NADH + H+ (R00936, EC 1.5.1.3). Catalysed by dihydrofolate reductase: dhfr (134015247), zgc:153031 (134020763). Alternatively: Tetrahydrofolate + NADP+ <=> Dihydrofolate + NADPH + H+ (R00939, EC 1.5.1.3). Catalysed by dihydrofolate reductase: dhfr, zgc:153031.

GPI-anchor biosynthesis, core oligosaccharide (module M00065, partly present):
1. 1-Phosphatidyl-D-myo-inositol <=> (GlcNAc)1 (Ino-P)1. UDP-N-acetyl-D-glucosamine + 1-Phosphatidyl-D-myo-inositol <=> UDP + G00143 (R05916, EC 2.4.1.198). Catalysed by phosphatidylinositol N-acetylglucosaminyltransferase subunit A: piga (134017471); phosphatidylinositol N-acetylglucosaminyltransferase subunit H: pigh (134025505); phosphatidylinositol N-acetylglucosaminyltransferase subunit Q: pigq (134013814); phosphatidylinositol N-acetylglucosaminyltransferase subunit P: pigp (134039310); dolichol phosphate-mannose biosynthesis regulatory protein: dpm2 (134038787); phosphatidylinositol N-acetylglucosaminyltransferase subunit Y: pyurf (134020962).
2. (GlcNAc)1 (Ino-P)1 <=> (GlcN)1 (Ino-P)1. G00143 + H2O <=> G00144 + Acetate (R05917, EC 3.5.1.89). Catalysed by N-acetylglucosaminylphosphatidylinositol deacetylase: pigl (134039762).
3. (GlcN)1 (Ino-P)1 <=> (GlcN)1 (Ino(acyl)-P)1. Reaction R05918. No gene is listed for this step.
4. (GlcN)1 (Ino(acyl)-P)1 <=> (GlcN)1 (Ino(acyl)-P)1 (Man)1. Dolichyl phosphate D-mannose + G00145 <=> Dolichyl phosphate + G00146 (R05919, EC 2.4.1.-). Catalysed by GPI mannosyltransferase 1 subunit M: pigm (134035200); GPI mannosyltransferase 1 subunit X: pigx (134012984).
5. (GlcN)1 (Ino(acyl)-P)1 (Man)1 <=> (GlcN)1 (Ino(acyl)-P)1 (Man)2. G00146 + Dolichyl phosphate D-mannose <=> G13128 + Dolichyl phosphate (R12350, EC 2.4.1.-). Catalysed by GPI mannosyltransferase 2: pigv (134024122).
6. (GlcN)1 (Ino(acyl)-P)1 (Man)2 <=> (GlcN)1 (Ino(acyl)-P)1 (Man)2 (EtN)1 (P)1. G13128 + Phosphatidylethanolamine <=> G00148 + 1,2-Diacyl-sn-glycerol (R12351, EC 2.7.-.-). Catalysed by GPI ethanolamine phosphate transferase 1: pign (134034624).
7. (GlcN)1 (Ino(acyl)-P)1 (Man)2 (EtN)1 (P)1 <=> (GlcN)1 (Ino(acyl)-P)1 (Man)3 (EtN)1 (P)1. Dolichyl phosphate D-mannose + G00148 <=> Dolichyl phosphate + G00149 (R05922, EC 2.4.1.-). Catalysed by GPI mannosyltransferase 3: pigb (134027625).
8. (GlcN)1 (Ino(acyl)-P)1 (Man)3 (EtN)1 (P)1 <=> (GlcN)1 (Ino(acyl)-P)1 (Man)3 (EtN)2 (P)2. Phosphatidylethanolamine + G00149 <=> 1,2-Diacyl-sn-glycerol + G13044 (R08107, EC 2.7.-.-). Catalysed by GPI ethanolamine phosphate transferase 2/3 subunit F: pigf (134031585); GPI ethanolamine phosphate transferase 3 subunit O: pigo (134038715).
9. (GlcN)1 (Ino(acyl)-P)1 (Man)3 (EtN)2 (P)2 <=> (GlcN)1 (Ino(acyl)-P)1 (Man)3 (EtN)3 (P)3. Phosphatidylethanolamine + G13044 <=> 1,2-Diacyl-sn-glycerol + G13152 (R12702, EC 2.7.-.-). Catalysed by GPI ethanolamine phosphate transferase 2/3 subunit F: pigf; ethanolamine phosphate transferase 2 subunit G: pigg (134032345).

De novo pyrimidine biosynthesis, glutamine (+ PRPP) => UMP (module M00051, partly present):
1. L-Glutamine <=> Carbamoyl phosphate. 2 ATP + L-Glutamine + HCO3- + H2O <=> 2 ADP + Orthophosphate + L-Glutamate + Carbamoyl phosphate (R00575, EC 6.3.5.5). Catalysed by carbamoyl-phosphate synthase / aspartate carbamoyltransferase / dihydroorotase: cad (134024605).
2. Carbamoyl phosphate <=> N-Carbamoyl-L-aspartate. Carbamoyl phosphate + L-Aspartate <=> Orthophosphate + N-Carbamoyl-L-aspartate (R01397, EC 2.1.3.2). Catalysed by carbamoyl-phosphate synthase / aspartate carbamoyltransferase / dihydroorotase: cad.
3. N-Carbamoyl-L-aspartate <=> (S)-Dihydroorotate. (S)-Dihydroorotate + H2O <=> N-Carbamoyl-L-aspartate (R01993, EC 3.5.2.3). Catalysed by carbamoyl-phosphate synthase / aspartate carbamoyltransferase / dihydroorotase: cad.
4. (S)-Dihydroorotate <=> Orotate. (S)-Dihydroorotate + Quinone <=> Orotate + Hydroquinone (R01868, EC 1.3.5.2). Catalysed by dihydroorotate dehydrogenase: dhodh (134028193).
5. Orotate + 5-Phospho-alpha-D-ribose 1-diphosphate <=> Orotidine 5'-phosphate. Orotidine 5'-phosphate + Diphosphate <=> Orotate + 5-Phospho-alpha-D-ribose 1-diphosphate (R01870, EC 2.4.2.10). Catalysed by uridine monophosphate synthetase: umps (134017317).
6. Orotidine 5'-phosphate <=> UMP. Orotidine 5'-phosphate <=> UMP + CO2 (R00965, EC 4.1.1.23). Catalysed by uridine monophosphate synthetase: umps.

Malonate semialdehyde pathway, propanoyl-CoA => acetyl-CoA (module M00013, partly present):
1. Propanoyl-CoA <=> Propenoyl-CoA. Electron-transferring flavoprotein + Propanoyl-CoA <=> Reduced electron-transferring flavoprotein + Propenoyl-CoA (R04432, EC 1.3.8.1). Catalysed by butyryl-CoA dehydrogenase: acads. Alternatively: Propanoyl-CoA + Oxygen <=> Propenoyl-CoA + Hydrogen peroxide (R12356, EC 1.3.3.6). Catalysed by acyl-CoA oxidase: acox1, acox3.
2. Propenoyl-CoA <=> 3-Hydroxypropionyl-CoA. 3-Hydroxypropionyl-CoA <=> Propenoyl-CoA + H2O (R03045, EC 4.2.1.17). Catalysed by enoyl-CoA hydratase: echs1; enoyl-CoA hydratase / 3-hydroxyacyl-CoA dehydrogenase / 3,2-trans-enoyl-CoA isomerase: ehhadh; enoyl-CoA hydratase / long-chain 3-hydroxyacyl-CoA dehydrogenase: hadhaa, hadhab.
3. 3-Hydroxypropionyl-CoA <=> 3-Hydroxypropanoate. 3-Hydroxypropanoate + CoA <=> 3-Hydroxypropionyl-CoA + H2O (R03158, EC 3.1.2.4). Catalysed by 3-hydroxyisobutyryl-CoA hydrolase: hibch (134017605).
4. 3-Hydroxypropanoate <=> 3-Oxopropanoate. Reaction R01608. No gene is listed for this step.
5. 3-Oxopropanoate <=> Acetyl-CoA. 3-Oxopropanoate + CoA + NAD+ <=> Acetyl-CoA + CO2 + NADH + H+ (R00705, EC 1.2.1.18, 1.2.1.27). Catalysed by malonate-semialdehyde dehydrogenase (acetylating) / methylmalonate-semialdehyde dehydrogenase: 134024742, aldh6a1 (134026920). Alternatively: 3-Oxopropanoate + CoA + NADP+ <=> Acetyl-CoA + CO2 + NADPH + H+ (R00706, EC 1.2.1.18). Catalysed by malonate-semialdehyde dehydrogenase (acetylating) / methylmalonate-semialdehyde dehydrogenase: 134024742, aldh6a1.

Heme biosynthesis, bacteria, glutamyl-tRNA => coproporphyrin III => heme (module M00926, partly present):
1. L-Glutamyl-tRNA(Glu) <=> (S)-4-Amino-5-oxopentanoate. Reaction R04109. No gene is listed for this step.
2. (S)-4-Amino-5-oxopentanoate <=> 5-Aminolevulinate. Reaction R02272. No gene is listed for this step.
3. 5-Aminolevulinate <=> Porphobilinogen. Reaction R00036 (alad), as in step 2 of module M00868.
4. Porphobilinogen <=> Hydroxymethylbilane. Reaction R00084 (hmbsb, hmbsa), as in step 3 of module M00868.
5. Hydroxymethylbilane <=> Uroporphyrinogen III. Reaction R03165 (uros), as in step 4 of module M00868.
6. Uroporphyrinogen III <=> Coproporphyrinogen III. Reaction R03197 (urod), as in step 5 of module M00868.
7. Coproporphyrinogen III <=> Coproporphyrin III. Coproporphyrinogen III + 3 Oxygen <=> Coproporphyrin III + 3 Hydrogen peroxide (R04178, EC 1.3.3.15). Catalysed by protoporphyrinogen/coproporphyrinogen III oxidase: ppox.
8. Coproporphyrin III <=> Fe-coproporphyrin III. Fe-coproporphyrin III + 2 H+ <=> Coproporphyrin III + Fe2+ (R11329, EC 4.99.1.9). Catalysed by protoporphyrin/coproporphyrin ferrochelatase: fech.
9. Fe-coproporphyrin III <=> Heme. Reaction R11522. No gene is listed for this step.

Tyrosine degradation, tyrosine => homogentisate (module M00044, partly present):
1. L-Tyrosine <=> 3-(4-Hydroxyphenyl)pyruvate. L-Tyrosine + 2-Oxoglutarate <=> 3-(4-Hydroxyphenyl)pyruvate + L-Glutamate (R00734, EC 2.6.1.1, 2.6.1.5). Catalysed by tyrosine aminotransferase: tat; aspartate aminotransferase, cytoplasmic: got1l1 (134011916), 134016342, got1 (134021975); aspartate aminotransferase, mitochondrial: 134027867. Alternatively: L-Tyrosine + H2O + Oxygen <=> 3-(4-Hydroxyphenyl)pyruvate + Ammonia + Hydrogen peroxide (R00729, EC 1.4.3.2). Catalysed by L-amino-acid oxidase: il4i1 (134028718).
2. 3-(4-Hydroxyphenyl)pyruvate <=> Homogentisate. Reaction R02521. No gene is listed for this step.
3. Homogentisate <=> 4-Maleylacetoacetate. Homogentisate + Oxygen <=> 4-Maleylacetoacetate (R02519, EC 1.13.11.5). Catalysed by homogentisate 1,2-dioxygenase: hgd (134035016).
4. 4-Maleylacetoacetate <=> 4-Fumarylacetoacetate (R03181, EC 5.2.1.2). Catalysed by maleylacetoacetate isomerase: gstz1 (134026967).
5. 4-Fumarylacetoacetate <=> Acetoacetate + Fumarate. Acetoacetate + Fumarate <=> 4-Fumarylacetoacetate + H2O (R01364, EC 3.7.1.2). Catalysed by fumarylacetoacetase: fah (134028375).

NAD biosynthesis, aspartate => quinolinate => NAD (module M00115, partly present):
1. L-Aspartate <=> Iminoaspartate. L-Aspartate + NAD+ <=> Iminoaspartate + NADH + H+ (R07410, EC 1.4.1.21). Catalysed by aspartate dehydrogenase: aspdh (134038887). Alternatively: L-Aspartate + NADP+ <=> Iminoaspartate + NADPH + H+ (R07407, EC 1.4.1.21). Catalysed by aspartate dehydrogenase: aspdh.
2. Iminoaspartate <=> Quinolinate. Reaction R04292. No gene is listed for this step.
3. Quinolinate <=> Nicotinate D-ribonucleotide. Reaction R03348 (134008673), as in step 7 of module M00912.
4. Nicotinate D-ribonucleotide <=> Deamino-NAD+. Reaction R03005 (nmnat1, nmnat2, nmnat3), as in step 8 of module M00912.
5. Deamino-NAD+ <=> NAD+. Reaction R00257 (nadsyn1), as in step 9 of module M00912.

Guanine ribonucleotide biosynthesis, IMP => GDP,GTP (module M00050, partly present):
1. IMP <=> Xanthosine 5'-phosphate. Reaction R01130. No gene is listed for this step.
2. Xanthosine 5'-phosphate <=> GMP. ATP + Xanthosine 5'-phosphate + Ammonia <=> AMP + Diphosphate + GMP (R01230, EC 6.3.5.2). Catalysed by GMP synthase (glutamine-hydrolysing): gmps (134028856). Alternatively: ATP + Xanthosine 5'-phosphate + L-Glutamine + H2O <=> AMP + Diphosphate + GMP + L-Glutamate (R01231, EC 6.3.5.2). Catalysed by GMP synthase (glutamine-hydrolysing): gmps.
3. GMP <=> GDP. ATP + GMP <=> ADP + GDP (R00332, EC 2.7.4.8). Catalysed by guanylate kinase: guk1b (134012746), guk1a (134036196).
4. GDP <=> GTP. ATP + GDP <=> ADP + GTP (R00330, EC 2.7.4.6). Catalysed by nucleoside-diphosphate kinase: nme7, 134015446, 134016781, nme6, nme4, nme3; adenylate/nucleoside-diphosphate kinase: ak9.
